Pyrimidine metabolism in an organism or community that the file does not name
Subsystem of TparvaMuguga (maureencarey/paradigm), a genome-scale metabolic model of an organism or community that the file does not name. It holds 4 reactions and 4 genes.
The model file names no subsystems; reactions are grouped by the subsystem or pathway that their identifiers have in BiGG, VMH, KEGG or MetaCyc, so a group may be only a fragment of its pathway.

reaction | equation | compartment | EC | gene rule | PMID
Pyruvate kinase(5) | H+ + IDP + Phosphoenolpyruvate -> ITP + Pyruvate | cytoplasm | 2.7.1.40 | TP02_0134-t26_1-p1 | -
Aspartate carbamoyltransferase, cytosol | L-Aspartate + Carbamoyl phosphate -> N-Carbamoyl-L-aspartate + Phosphate | cytoplasm | 2.1.3.2 | TP01_0476-t26_1-p1 | -
Dihydroorotase | N-Carbamoyl-L-aspartate -> (S)-Dihydroorotate + H2O + H+ | cytoplasm | 3.5.2.3 | TP04_0882-t26_1-p1 | -
Dihydroorotate oxidase, mitochondria | (S)-Dihydroorotate + H+ + O2 -> Hydrogen peroxide + Orotate | cytoplasm | 1.3.99.11 | TP02_0171-t26_1-p1 | -

Genes: TP02_0134-t26_1-p1, TP01_0476-t26_1-p1, TP04_0882-t26_1-p1, TP02_0171-t26_1-p1